Cardiolipin Biosynthesis CL(13:0/i-13:0/16:0/18:2(9Z,11Z)) (SMP0197035)

Organism: Homo sapiens
Category: Metabolic

Description:
Cardiolipin (CL) is an important component of the inner mitochondrial membrane where it constitutes about 20% of the total lipid composition. It is essential for the optimal function of numerous enzymes that are involved in mitochondrial energy metabolism (Wikipedia). Cardiolipin biosynthesis occurs mainly in the mitochondria, but there also exists an alternative synthesis route for CDP-diacylglycerol that takes place in the endoplasmic reticulum. This second route may supplement this pathway. All membrane-localized enzymes are coloured dark green in the image. First, dihydroxyacetone phosphate (or glycerone phosphate) from glycolysis is used by the cytosolic enzyme glycerol-3-phosphate dehydrogenase [NAD(+)] to synthesize sn-glycerol 3-phosphate. Second, the mitochondrial outer membrane enzyme glycerol-3-phosphate acyltransferase esterifies an acyl-group to the sn-1 position of sn-glycerol 3-phosphate to form 1-acyl-sn-glycerol 3-phosphate (lysophosphatidic acid or LPA). Third, the enzyme 1-acyl-sn-glycerol-3-phosphate acyltransferase converts LPA into phosphatidic acid (PA or 1,2-diacyl-sn-glycerol 3-phosphate) by esterifying an acyl-group to the sn-2 position of the glycerol backbone. PA is then transferred to the inner mitochondrial membrane to continue cardiolipin synthesis. Fourth, magnesium-dependent phosphatidate cytidylyltransferase catalyzes the conversion of PA into CDP-diacylglycerol. Fifth, CDP-diacylglycerol--glycerol-3-phosphate 3-phosphatidyltransferase synthesizes phosphatidylglycerophosphate (PGP). Sixth, phosphatidylglycerophosphatase and protein-tyrosine phosphatase dephosphorylates PGP to form phosphatidylglycerol (PG). Last, cardiolipin synthase catalyzes the synthesis of cardiolipin by transferring a phosphatidyl group from a second CDP-diacylglycerol to PG. It requires a divalent metal cation cofactor.

Reactions among these elements:
1. Dihydroxyacetone phosphate + NADH => Glycerol 3-phosphate + NAD; catalyst: Glycerol-3-phosphate dehydrogenase [NAD(+)], cytoplasmic (GPD1)

Proteins:
Glycerol-3-phosphate dehydrogenase [NAD(+)], cytoplasmic (GPD1, P21695); 1-Acyl-sn-glycerol-3-phosphate acyltransferase epsilon (AGPAT5, Q9NUQ2); Phosphatidate cytidylyltransferase 2 (CDS2, O95674); CDP-diacylglycerol--glycerol-3-phosphate 3-phosphatidyltransferase, mitochondrial (PGS1, Q32NB8); Phosphatidylglycerophosphatase and protein-tyrosine phosphatase 1 (PTPMT1, Q8WUK0); Cardiolipin synthase (CRLS1, Q9UJA2); Glycerol-3-phosphate acyltransferase

Genes in the diagram:
GPAM

Metabolites:
Coenzyme A; Cytidine monophosphate; Cytidine triphosphate; Dihydroxyacetone phosphate; Glycerol 3-phosphate; Hydrogen Ion; Isotridecanoyl-CoA; NAD; NADH; PG(16:0/16:0); Phosphate; Pyrophosphate; Tridecanoyl-CoA; Water

References:
PMID 16678169, PMID 21173190, PMID 22409430, PMID 18238778, PMID 16460752, PMID 24549054, PMID 7772607, PMID 14702039, PMID 17974005